One subsystem of AGORA2 Acinetobacter baumannii AC30, a genome-scale metabolic model of Acinetobacter baumannii AC30, version 2.01: 22 reactions and 29 genes.

1. Aminoacetone:Oxygen Oxidoreductase (Deaminating) (Flavin-Containing), EC 1.4.3.21, 1.4.3.4, 1.4.3.6
   ammonioacetone + H2O + O2 => Hydrogen peroxide + methylglyoxal + Ammonium  (cytosol)
   Genes: Acinetobacter_baumannii_AC30__.RAST.CDS.1098
   Rhea 28189; KEGG R02529; MetaNetX MNXR95149

2. aspartate kinase, irreversible
   L-aspartate + ATP => 4-Phospho-L-aspartate + ADP  (cytosol)
   Genes: 1224747.3.3636.peg

3. aspartate-semialdehyde dehydrogenase, EC 1.2.1.11
   L-Aspartate 4-semialdehyde + NADP+ + phosphate <=> 4-Phospho-L-aspartate + H+ + NADPH  (cytosol)
   Genes: 1224747.3.478_2.peg
   MetaNetX MNXR832

4. choline dehydrogenase, EC 1.1.1.-, 1.1.1.1
   Choline + NAD+ => betaine aldehyde + H+ + NADH  (cytosol)
   Genes: Acinetobacter_baumannii_AC30__.RAST.CDS.2312
   Rhea 33054; KEGG R08557; MetaNetX MNXR96697

5. betaine-aldehyde dehydrogenase, EC 1.2.1.8
   betaine aldehyde + H2O + NAD+ => glycine betaine + 2 H+ + NADH  (cytosol)
   Genes: Acinetobacter_baumannii_AC30__.RAST.CDS.2311
   Rhea 15308; KEGG R02565; MetaNetX MNXR96237

6. betaine-aldehyde dehydrogenase, EC 1.2.1.8
   betaine aldehyde + H2O + NADP+ => glycine betaine + 2 H+ + NADPH  (cytosol)
   Genes: Acinetobacter_baumannii_AC30__.RAST.CDS.2311
   Rhea 30070; KEGG R02566; MetaNetX MNXR96238

7. pro-D[c]:oxygen oxidoreductase (deaminating), EC 1.4.3.3
   O2 + D-proline => 1-pyrroline-2-carboxylate + Hydrogen peroxide + H+  (cytosol)
   Genes: Acinetobacter_baumannii_AC30__.RAST.CDS.1073
   MetaNetX MNXR68756

8. glycerate dehydrogenase, EC 1.1.1.29
   H+ + 3-hydroxypyruvate + NADH <=> D-glycerate + NAD+  (cytosol)
   Genes: Acinetobacter_baumannii_AC30__.RAST.CDS.1388
   MetaNetX MNXR2769

9. Glycerate dehydrogenase (NADP), EC 1.1.1.79, 1.1.1.81
   H+ + 3-hydroxypyruvate + NADPH <=> D-glycerate + NADP+  (cytosol)
   Genes: Acinetobacter_baumannii_AC30__.RAST.CDS.1388
   MetaNetX MNXR3016

10. homoserine dehydrogenase (NADH), EC 1.1.1.3
   L-homoserine + NAD+ <=> L-Aspartate 4-semialdehyde + H+ + NADH  (cytosol)
   Genes: 1224747.3.3070.peg or 1224747.3.873.peg
   MetaNetX MNXR3044

11. homoserine dehydrogenase (NADPH), EC 1.1.1.3
   L-homoserine + NADP+ <=> L-Aspartate 4-semialdehyde + H+ + NADPH  (cytosol)
   Genes: 1224747.3.3070.peg or 1224747.3.873.peg
   MetaNetX MNXR3045

12. homoserine kinase, EC 2.7.1.39
   ATP + L-homoserine => ADP + H+ + O-phosphonato-L-homoserine(2-)  (cytosol)
   Genes: 1224747.3.650_6.peg
   Rhea 13988; KEGG R01771; MetaNetX MNXR100737

13. Threonine Synthase, EC 4.2.3.1
   H2O + O-phosphonato-L-homoserine(2-) => phosphate + L-threonine  (cytosol)
   Genes: 1224747.3.3069.peg
   KEGG R01466; MetaNetX MNXR104846

14. L-Threonine Deaminase, EC 4.3.1.19
   L-threonine => 2-Oxobutanoate + Ammonium  (cytosol)
   Genes: 1224747.3.1175_3.peg or 1224747.3.2986_2.peg or 1224747.3.2987_2.peg or 1224747.3.3335_2.peg
   KEGG R00996; MetaNetX MNXR104714

15. 3-Phospho-D-glycerateNAD+ 2-oxidoreductase, EC 1.1.1.95
   3-Phospho-D-glycerate + NAD+ <=> 3-phosphonatooxypyruvate(3-) + H+ + NADH  (cytosol)
   Genes: 1224747.3.2540.peg
   MetaNetX MNXR4184

16. Phosphoserine Transaminase, EC 2.6.1.52
   3-phosphonatooxypyruvate(3-) + L-glutamate => 2-Oxoglutarate + O-Phospho-L-serine  (cytosol)
   Genes: 1224747.3.345_2.peg
   Rhea 14332; KEGG R04173; MetaNetX MNXR103225

17. Phosphoserine Phosphatase (L-Serine), EC 3.1.3.3
   H2O + O-Phospho-L-serine => phosphate + L-serine  (cytosol)
   Genes: 1224747.3.2072_4.peg or 1224747.3.258_4.peg or 1224747.3.3230_4.peg or 1224747.3.495_4.peg or 1224747.3.76_4.peg
   Rhea 21211; KEGG R00582; MetaNetX MNXR103260

18. Glycine Hydroxymethyltransferase, Reversible, EC 2.1.2.1
   L-serine + 5,6,7,8-Tetrahydrofolate <=> Glycine + H2O + 5,10-Methylenetetrahydrofolate  (cytosol)
   Genes: 1224747.3.1342.peg
   Rhea 15484; KEGG R00945; MetaNetX MNXR100142

19. glycine-cleavage complex, EC 1.4.4.2
   Glycine + H+ + Lipoylprotein => S-Aminomethyldihydrolipoylprotein + CO2  (cytosol)
   Genes: Acinetobacter_baumannii_AC30__.RAST.CDS.3569 or Acinetobacter_baumannii_AC30__.RAST.CDS.3436 or Acinetobacter_baumannii_AC30__.RAST.CDS.2689
   MetaNetX MNXR55549

20. glycine cleavage complex, EC 2.1.2.10
   S-Aminomethyldihydrolipoylprotein + 5,6,7,8-Tetrahydrofolate => Dihydrolipolprotein + 5,10-Methylenetetrahydrofolate + Ammonium  (cytosol)
   Genes: unknown gene and Acinetobacter_baumannii_AC30__.RAST.CDS.3654
   MetaNetX MNXR82977

21. glycine-cleavage complex, EC 1.8.1.4
   Dihydrolipolprotein + NAD+ => H+ + Lipoylprotein + NADH  (cytosol)
   Genes: Acinetobacter_baumannii_AC30__.RAST.CDS.2132 or ((Acinetobacter_baumannii_AC30__.RAST.CDS.2689 or Acinetobacter_baumannii_AC30__.RAST.CDS.3436 or Acinetobacter_baumannii_AC30__.RAST.CDS.3569) and Acinetobacter_baumannii_AC30__.RAST.CDS.3654) or (Acinetobacter_baumannii_AC30__.RAST.CDS.3654 and unknown genes
   MetaNetX MNXR2572

22. d_Serine deaminase, EC 4.3.1.18
   D-serine => Ammonium + Pyruvate  (cytosol)
   Genes: Acinetobacter_baumannii_AC30__.RAST.CDS.2263
   MetaNetX MNXR84189

Subsystem: Glycine, serine, alanine, and threonine metabolism